pyruvate fermentation to ethanol I in an organism or community that the file does not name
Subsystem of sf301 (PaulineGHG/aucomana), a genome-scale metabolic model of an organism or community that the file does not name. It holds 3 reactions and 9 genes.

1. alcohol dehydrogenase
   ethanol + NAD+ ⇌ acetaldehyde + NADH + H+  (cytosol)
   Genes: (SF3627) or (SF1747) or (SF1240) or (SF0514)

2. acetaldehyde:NAD+ oxidoreductase (CoA-acetylating)
   acetaldehyde + CoA + NAD+ ⇌ acetyl-CoA + NADH + H+  (cytosol)
   Genes: SF1240

3. probable formate acetyltransferase 3
   formate + acetyl-CoA ⇌ pyruvate + CoA  (cytosol)
   Genes: (SF0773) or (SF0898) or (SF3154) or (SF4028) or (SF2641)

Genes: SF1240, SF3627, SF1747, SF0514, SF0773, SF0898, SF3154, SF4028, SF2641